AGORA2 Butyricimonas sp Marseille P2440: Pentose and glucuronate interconversions
Organism: Butyricimonas sp Marseille P2440
3 reactions and 7 genes.

1. arabinose-5-phosphate isomerase, EC 5.3.1.13
   D-ribulose 5-phosphate(2-) ⇌ D-Arabinose 5-phosphate  (cytosol)
   Genes: BN8899_RS02290
   MetaNetX MNXR300

2. L-arabinitol:NADP oxidoreductase, EC 1.1.1.21
   L-arabinitol + NADP+ ⇌ L-arabinose + H+ + NADPH  (cytosol)
   Genes: BN8899_RS11105
   MetaNetX MNXR757

3. UDPglucoseNAD+ oxidoreductase, EC 1.1.1.22
   H2O + 2 NAD+ + UDPglucose ⇌ 3 H+ + 2 NADH + UDP-D-glucuronate  (cytosol)
   Genes: BN8899_RS16620 or (BN8899_RS17635 or BN8899_RS11350 or BN8899_RS00660 or BN8899_RS16620 or BN8899_RS16595)
   MetaNetX MNXR70030

Genes: BN8899_RS02290, BN8899_RS11105, BN8899_RS16620, BN8899_RS17635, BN8899_RS11350, BN8899_RS00660, BN8899_RS16595